Pathway: Metabolic pathways - Parageobacillus toebii NBRC 107807 (part 5 of 7)
KEGG pathway ptb01100
Organism: Parageobacillus toebii NBRC 107807 (Prokaryotes > Bacteria > Bacilli > Parageobacillus)
Projected from a reference pathway through KEGG orthologs, so not all of it need apply to this organism.

Further reactions
* 3-Hydroxypropionyl-CoA <=> Propenoyl-CoA. 3-Hydroxypropionyl-CoA <=> Propenoyl-CoA + H2O (R03045, EC 4.2.1.17). Catalysed by enoyl-CoA hydratase: DER53_14795.
* Propenoyl-CoA <=> Propanoyl-CoA. Propanoyl-CoA + NADP+ <=> Propenoyl-CoA + NADPH + H+ (R00919, EC 1.3.1.-). Catalysed by acrylyl-CoA reductase (NADPH): DER53_11190.
* Catechol <=> 2-Hydroxymuconate semialdehyde. Catechol + Oxygen <=> 2-Hydroxymuconate semialdehyde (R00816, EC 1.13.11.2). Catalysed by catechol 2,3-dioxygenase: DER53_07510.
* 2-Hydroxymuconate <=> gamma-Oxalocrotonate (R03966, EC 5.3.2.6). Catalysed by 4-oxalocrotonate tautomerase: DER53_04290.
* Acetaldehyde <=> Acetyl-CoA. Acetaldehyde + CoA + NAD+ <=> Acetyl-CoA + NADH + H+ (R00228, EC 1.2.1.10). Catalysed by acetaldehyde dehydrogenase (acetylating): DER53_07465, DER53_07480.
* 4-Methylcatechol <=> 2-Hydroxy-5-methyl-cis,cis-muconic semialdehyde. 4-Methylcatechol + Oxygen <=> 2-Hydroxy-5-methyl-cis,cis-muconic semialdehyde (R05295, EC 1.13.11.2). Catalysed by catechol 2,3-dioxygenase: DER53_07510.
* 2-Hydroxy-5-methyl-cis,cis-muconate <=> 2-Oxo-5-methyl-cis-muconate (R05389, EC 5.3.2.6). Catalysed by 4-oxalocrotonate tautomerase: DER53_04290.
* 3-Oxo-OPC8-CoA <=> OPC6-CoA. OPC6-CoA + Acetyl-CoA <=> CoA + 3-Oxo-OPC8-CoA (R07891, EC 2.3.1.16). Catalysed by acetyl-CoA acyltransferase: DER53_02460, DER53_10715.
* 3-Oxo-OPC6-CoA <=> OPC4-CoA. OPC4-CoA + Acetyl-CoA <=> CoA + 3-Oxo-OPC6-CoA (R07895, EC 2.3.1.16). Catalysed by acetyl-CoA acyltransferase: DER53_02460, DER53_10715.
* 3-Oxo-OPC4-CoA <=> (+)-7-Isojasmonic acid CoA. (+)-7-Isojasmonic acid CoA + Acetyl-CoA <=> CoA + 3-Oxo-OPC4-CoA (R07899, EC 2.3.1.16). Catalysed by acetyl-CoA acyltransferase: DER53_02460, DER53_10715.
* Pyruvate <=> Oxaloacetate. ATP + Pyruvate + HCO3- <=> ADP + Orthophosphate + Oxaloacetate (R00344, EC 6.4.1.1). Catalysed by pyruvate carboxylase: pyc (DER53_09475).
* (R)-3-Hydroxybutanoyl-CoA <=> Crotonoyl-CoA. (R)-3-Hydroxybutanoyl-CoA <=> Crotonoyl-CoA + H2O (R03027, EC 4.2.1.55). Catalysed by 3-hydroxybutyryl-CoA dehydratase: DER53_01220.
* (2S)-Ethylmalonyl-CoA <=> (2R)-Ethylmalonyl-CoA (R09979, EC 5.1.99.1). Catalysed by methylmalonyl-CoA/ethylmalonyl-CoA epimerase: mce.
* 2-Oxoglutarate <=> L-Glutamate. L-Glutamate + NADP+ + H2O <=> 2-Oxoglutarate + Ammonia + NADPH + H+ (R00248, EC 1.4.1.13). Catalysed by glutamate synthase (NADPH) large chain: DER53_06995, gltB (DER53_11255); glutamate synthase (NADPH) small chain: DER53_11260.
* D-Erythrose 4-phosphate + Glycerone phosphate <=> Sedoheptulose 1,7-bisphosphate. Sedoheptulose 1,7-bisphosphate <=> Glycerone phosphate + D-Erythrose 4-phosphate (R01829, EC 4.1.2.13). Catalysed by fructose-bisphosphate aldolase, class II: DER53_04185, fba.
* (S)-2-Hydroxyglutarate <=> 2-Oxoglutarate. (S)-2-Hydroxyglutarate + Quinone <=> 2-Oxoglutarate + Hydroquinone (R12217, EC 1.1.5.13). Catalysed by (S)-2-hydroxyglutarate dehydrogenase: lhgO (DER53_08140).
* (S)-2,3,4,5-Tetrahydropyridine-2-carboxylate <=> L-2-Aminoadipate 6-semialdehyde. (S)-2,3,4,5-Tetrahydropyridine-2-carboxylate + H2O <=> L-2-Aminoadipate 6-semialdehyde (R02317, EC 1.4.1.18). Catalysed by lysine 6-dehydrogenase: DER53_06535.
* Hydroxypyruvate <=> D-Glycerate. D-Glycerate + NAD+ <=> Hydroxypyruvate + NADH + H+ (R01388, EC 1.1.1.26). Catalysed by glyoxylate reductase: DER53_02260.
* D-Glycerate <=> 2-Phospho-D-glycerate. D-Glycerate + ATP <=> 2-Phospho-D-glycerate + ADP (R08572, EC 2.7.1.165). Catalysed by glycerate 2-kinase: DER53_04465.
* 2-Phosphoglycolate <=> Glycolate. 2-Phosphoglycolate + H2O <=> Glycolate + Orthophosphate (R01334, EC 3.1.3.18). Catalysed by phosphoglycolate phosphatase: DER53_14180.
* Glycolate + Oxygen <=> Glyoxylate + Hydrogen peroxide (R00475, EC 1.1.3.15). Catalysed by glycolate dehydrogenase FAD-linked subunit: DER53_14015; glycolate dehydrogenase FAD-binding subunit: DER53_14025; glycolate dehydrogenase iron-sulfur subunit: DER53_14020.
* Uridine <=> alpha-D-Ribose 1-phosphate. Uridine + Orthophosphate <=> Uracil + alpha-D-Ribose 1-phosphate (R01876, EC 2.4.2.2). Catalysed by pyrimidine-nucleoside phosphorylase: DER53_16095.
* 2-Methoxy-6-all-trans-polyprenyl-1,4-benzoquinol <=> 5-Methoxy-2-methyl-3-(all-trans-polyprenyl)benzene-1,4-diol. S-Adenosyl-L-methionine + 2-Methoxy-6-all-trans-polyprenyl-1,4-benzoquinol <=> S-Adenosyl-L-homocysteine + 5-Methoxy-2-methyl-3-(all-trans-polyprenyl)benzene-1,4-diol (R09737, EC 2.1.1.201). Catalysed by demethylmenaquinone methyltransferase / 2-methoxy-6-polyprenyl-1,4-benzoquinol methylase: menG.
* trans-3-Hydroxycinnamate <=> trans-2,3-Dihydroxycinnamate. trans-3-Hydroxycinnamate + Oxygen + NADH + H+ <=> trans-2,3-Dihydroxycinnamate + H2O + NAD+ (R06787, EC 1.14.13.127). Catalysed by 3-(3-hydroxy-phenyl)propionate hydroxylase: DER53_14350.
* L-Formylkynurenine <=> L-Kynurenine. L-Formylkynurenine + H2O <=> Formate + L-Kynurenine (R01959, EC 3.5.1.9). Catalysed by arylformamidase: DER53_16215.
* Oxaloacetate <=> L-Aspartate. L-Aspartate + 2-Oxoglutarate <=> Oxaloacetate + L-Glutamate (R00355, EC 2.6.1.1). Catalysed by aspartate aminotransferase: DER53_15400.
* Indoleglycerol phosphate <=> Indole. Indoleglycerol phosphate <=> Indole + D-Glyceraldehyde 3-phosphate (R02340, EC 4.2.1.20). Catalysed by tryptophan synthase alpha chain: DER53_15535; tryptophan synthase beta chain: trpB.
* 2,3,4,5-Tetrahydrodipicolinate <=> LL-2,6-Diaminoheptanedioate. LL-2,6-Diaminoheptanedioate + 2-Oxoglutarate <=> 2,3,4,5-Tetrahydrodipicolinate + L-Glutamate + H2O (R07613, EC 2.6.1.83). Catalysed by LL-diaminopimelate aminotransferase: DER53_06520, DER53_12465.
* Acetate <=> Acetyl-CoA. ATP + Acetate + CoA <=> AMP + Diphosphate + Acetyl-CoA (R00235, EC 6.2.1.1). Catalysed by acetyl-CoA synthetase: DER53_01360, DER53_01410, acsA (DER53_01465).
* 2-Oxo-3-hydroxy-4-phosphobutanoate <=> O-Phospho-4-hydroxy-L-threonine. O-Phospho-4-hydroxy-L-threonine + 2-Oxoglutarate <=> 2-Oxo-3-hydroxy-4-phosphobutanoate + L-Glutamate (R05085, EC 2.6.1.52). Catalysed by phosphoserine aminotransferase: serC.
* Phosphoenolpyruvate <=> 3-Phosphonopyruvate (R00661, EC 5.4.2.9). Catalysed by phosphoenolpyruvate phosphomutase: aepX (DER53_11735).
* 3-Phosphonopyruvate <=> Phosphonoacetaldehyde. 3-Phosphonopyruvate <=> Phosphonoacetaldehyde + CO2 (R04053, EC 4.1.1.82). Catalysed by phosphonopyruvate decarboxylase: aepY (DER53_11740).
* Thiamin monophosphate <=> Thiamine. Thiamin monophosphate + H2O <=> Thiamine + Orthophosphate (R02135, EC 3.1.3.1, 3.1.3.100). Catalysed by alkaline phosphatase: DER53_11975; ribosome biogenesis GTPase / thiamine phosphate phosphatase: rsgA (DER53_09910).
* Thiamine <=> Thiamin diphosphate. ATP + Thiamine <=> AMP + Thiamin diphosphate (R00619, EC 2.7.6.2). Catalysed by thiamine pyrophosphokinase: DER53_09920.
* UDP-N-acetyl-alpha-D-glucosamine <=> UDP-2-acetamido-2,6-dideoxy-beta-L-arabino-hexos-4-ulose. UDP-N-acetyl-alpha-D-glucosamine <=> UDP-2-acetamido-2,6-dideoxy-beta-L-arabino-hexos-4-ulose + H2O (R09697, EC 4.2.1.115). Catalysed by UDP-N-acetylglucosamine 4,6-dehydratase: pseB (DER53_12250).
* 2-trans,6-trans-Farnesal <=> Farnesoic acid. 2-trans,6-trans-Farnesal + NAD+ + H2O <=> Farnesoic acid + NADH + H+ (R08146, EC 1.2.1.3). Catalysed by aldehyde dehydrogenase (NAD+): DER53_08695, DER53_12550, DER53_14315, DER53_14785.
* L-Threonine <=> 2-Oxobutanoate. L-Threonine <=> 2-Oxobutanoate + Ammonia (R00996, EC 4.3.1.19). Catalysed by threonine dehydratase: ilvA (DER53_12495), DER53_13685.
* 7,8-Dihydroneopterin 3'-triphosphate <=> 6-Pyruvoyltetrahydropterin. 7,8-Dihydroneopterin 3'-triphosphate <=> 6-Pyruvoyltetrahydropterin + Triphosphate (R04286, EC 4.2.3.12). Catalysed by 6-pyruvoyltetrahydropterin/6-carboxytetrahydropterin synthase: queD.
* Ammonia <=> L-Glutamine. ATP + L-Glutamate + Ammonia <=> ADP + Orthophosphate + L-Glutamine (R00253, EC 6.3.1.2). Catalysed by glutamine synthetase: glnA (DER53_10740), DER53_13445.
* UDP-2,4-bis(acetamido)-2,4,6-trideoxy-beta-L-altropyranose <=> 2,4-Bis(acetamido)-2,4,6-trideoxy-beta-L-altropyranose. UDP-2,4-bis(acetamido)-2,4,6-trideoxy-beta-L-altropyranose + H2O <=> 2,4-Bis(acetamido)-2,4,6-trideoxy-beta-L-altropyranose + UDP (R09834, EC 3.6.1.57). Catalysed by UDP-2,4-diacetamido-2,4,6-trideoxy-beta-L-altropyranose hydrolase: pseG (DER53_12265).
* (2R)-O-Phospho-3-sulfolactate <=> (2R)-3-Sulfolactate. (2R)-O-Phospho-3-sulfolactate + H2O <=> (2R)-3-Sulfolactate + Orthophosphate (R05789, EC 3.1.3.71). Catalysed by 2-phosphosulfolactate phosphatase: DER53_09215.
* (2R)-3-Sulfolactate <=> 3-Sulfopyruvate. (2R)-3-Sulfolactate + NAD+ <=> 3-Sulfopyruvate + NADH + H+ (R07136, EC 1.1.1.37). Catalysed by malate dehydrogenase: mdh.
* L-Arginine <=> L-Ornithine + Urea. L-Arginine + H2O <=> L-Ornithine + Urea (R00551, EC 3.5.3.1). Catalysed by arginase: rocF (DER53_05570).
* Propanoyl-CoA <=> Propenoyl-CoA. Electron-transferring flavoprotein + Propanoyl-CoA <=> Reduced electron-transferring flavoprotein + Propenoyl-CoA (R04432, EC 1.3.8.1). Catalysed by butyryl-CoA dehydrogenase: DER53_04220.
* 3-Oxopropanoate <=> Acetyl-CoA. 3-Oxopropanoate + CoA + NAD+ <=> Acetyl-CoA + CO2 + NADH + H+ (R00705, EC 1.2.1.18, 1.2.1.27). Catalysed by malonate-semialdehyde dehydrogenase (acetylating) / methylmalonate-semialdehyde dehydrogenase: DER53_15235.
* 3-Oxopropanoate <=> Acetyl-CoA. 3-Oxopropanoate + CoA + NADP+ <=> Acetyl-CoA + CO2 + NADPH + H+ (R00706, EC 1.2.1.18). Catalysed by malonate-semialdehyde dehydrogenase (acetylating) / methylmalonate-semialdehyde dehydrogenase: DER53_15235.
* Cyclohexane-1-carboxylate <=> Cyclohexane-1-carbonyl-CoA. Cyclohexane-1-carboxylate + CoA + ATP <=> Cyclohexane-1-carbonyl-CoA + AMP + Diphosphate (R05620, EC 6.2.1.-). Catalysed by cyclohexanecarboxylate-CoA ligase: DER53_14405.
* L-Serine <=> Pyruvate. L-Serine <=> Pyruvate + Ammonia (R00220, EC 4.3.1.17, 4.3.1.19). Catalysed by L-serine dehydratase: sdaAB (DER53_09945), sdaAA (DER53_09950); threonine dehydratase: ilvA, DER53_13685.
* 3-Aminopropanal <=> beta-Alanine. 3-Aminopropanal + NAD+ + H2O <=> beta-Alanine + NADH + H+ (R00904, EC 1.2.1.3). Catalysed by aldehyde dehydrogenase (NAD+): DER53_08695, DER53_12550, DER53_14315, DER53_14785.
* 8-Amino-7-(carboxyamino)nonanoate <=> Dethiobiotin. 8-Amino-7-(carboxyamino)nonanoate + ATP <=> Dethiobiotin + ADP + Orthophosphate (R12934, EC 6.3.3.3). Catalysed by dethiobiotin synthetase: bioD.
* Decaprenol phosphate + UDP-N-acetyl-D-glucosamine <=> GlcNAc-pyrophosphoryldecaprenol. UDP-N-acetyl-D-glucosamine + Decaprenol phosphate <=> UMP + GlcNAc-pyrophosphoryldecaprenol (R12075, EC 2.7.8.35). Catalysed by UDP-GlcNAc:undecaprenyl-phosphate/decaprenyl-phosphate GlcNAc-1-phosphate transferase: DER53_03290.
* GDP-4-dehydro-6-deoxy-D-mannose <=> GDP-4-amino-4,6-dideoxy-alpha-D-mannose. GDP-4-amino-4,6-dideoxy-alpha-D-mannose + 2-Oxoglutarate <=> GDP-4-dehydro-6-deoxy-D-mannose + L-Glutamate (R10460, EC 2.6.1.102). Catalysed by perosamine synthetase: pseC (DER53_12255).
* 1D-myo-Inositol 3-phosphate <=> myo-Inositol. 1D-myo-Inositol 3-phosphate + H2O <=> myo-Inositol + Orthophosphate (R01187, EC 3.1.3.25). Catalysed by myo-inositol-1(or 4)-monophosphatase: DER53_09415.
* N4-Acetylaminobutanal <=> 4-Acetamidobutanoate. N4-Acetylaminobutanal + NAD+ + H2O <=> 4-Acetamidobutanoate + NADH + H+ (R05050, EC 1.2.1.3). Catalysed by aldehyde dehydrogenase (NAD+): DER53_08695, DER53_12550, DER53_14315, DER53_14785.
* UDP-alpha-D-galactose <=> UDP-glucose. UDP-glucose <=> UDP-alpha-D-galactose (R00291, EC 5.1.3.2). Catalysed by UDP-glucose 4-epimerase: galE (DER53_15180).
* [Lipoyl-carrier protein E2]-N6-octanoyl-L-lysine <=> Enzyme N6-(dihydrolipoyl)lysine. [Lipoyl-carrier protein E2]-N6-octanoyl-L-lysine + [Fe-S] cluster scaffold protein carrying a [4Fe-4S]2+ cluster + 2 S-Adenosyl-L-methionine + 2 Reduced [2Fe-2S] ferredoxin + 8 H+ <=> Enzyme N6-(dihydrolipoyl)lysine + [Fe-S] cluster scaffold protein + 2 Hydrogen sulfide + 4 Fe2+ + 2 L-Methionine + 2 5'-Deoxyadenosine + 2 Oxidized [2Fe-2S] ferredoxin (R12423, EC 2.8.1.8). Catalysed by lipoyl synthase: lipA.
* 2,5-Dioxopentanoate <=> 2-Oxoglutarate. 2,5-Dioxopentanoate + NADP+ + H2O <=> 2-Oxoglutarate + NADPH + H+ (R00264, EC 1.2.1.3). Catalysed by aldehyde dehydrogenase (NAD+): DER53_08695, DER53_12550, DER53_14315, DER53_14785.
* alpha-D-Glucose 6-phosphate <=> D-Glucose 1-phosphate. D-Glucose 1-phosphate <=> alpha-D-Glucose 6-phosphate (R00959, EC 5.4.2.2). Catalysed by phosphoglucomutase: DER53_07325; phosphomannomutase / phosphoglucomutase: DER53_06450.
* Fe-coproporphyrin III <=> Heme. Fe-coproporphyrin III + 2 S-Adenosyl-L-methionine <=> Heme + 2 CO2 + 2 5'-Deoxyadenosine + 2 L-Methionine (R12002, EC 1.3.98.6). Catalysed by AdoMet-dependent heme synthase: DER53_08255.
* L-Arogenate <=> L-Phenylalanine. L-Arogenate <=> L-Phenylalanine + H2O + CO2 (R00691, EC 4.2.1.51). Catalysed by prephenate dehydratase: pheA.
* L-Glutamate 5-semialdehyde <=> L-Glutamate. L-Glutamate 5-semialdehyde + NADP+ + H2O <=> L-Glutamate + NADPH + H+ (R13148, EC 1.2.1.88). Catalysed by 1-pyrroline-5-carboxylate dehydrogenase: pruA (DER53_06185).
* Nitrite <=> Ammonia. Ammonia + 2 H2O + 6 Oxidized ferredoxin <=> Nitrite + 6 Reduced ferredoxin + 6 H+ (R00790, EC 1.7.7.1). Catalysed by ferredoxin-nitrite reductase: DER53_06675.
* Nitrate <=> Nitrite. Nitrate + Hydroquinone <=> Nitrite + Quinone + H2O (R09497, EC 1.7.5.1). Catalysed by nitrate reductase / nitrite oxidoreductase, alpha subunit: DER53_08280, DER53_12165; nitrate reductase / nitrite oxidoreductase, beta subunit: narH; nitrate reductase gamma subunit: narI.
* Hexadecanoic acid <=> Palmitoyl-CoA. ATP + Hexadecanoic acid + CoA <=> AMP + Palmitoyl-CoA + Diphosphate (R01280, EC 6.2.1.3). Catalysed by long-chain-fatty-acid---CoA ligase: DER53_01010, DER53_07865.
* Ubiquinone + NADH + H+ => Ubiquinol + NAD+. Ubiquinone + NADH + H+ + 4 H+ <=> Ubiquinol + NAD+ + 4 H+ (R11945, EC 7.1.1.2). Catalysed by NADH-quinone oxidoreductase subunit A: DER53_04020; NADH-quinone oxidoreductase subunit B: DER53_04015; NADH-quinone oxidoreductase subunit C: DER53_04010; NADH-quinone oxidoreductase subunit D: DER53_04005; NADH-quinone oxidoreductase subunit H: nuoH (DER53_04000); NADH-quinone oxidoreductase subunit I: nuoI (DER53_03995); NADH-quinone oxidoreductase subunit J: DER53_03990; NADH-quinone oxidoreductase subunit K: nuoK (DER53_03985); NADH-quinone oxidoreductase subunit L: nuoL (DER53_03980); NADH-quinone oxidoreductase subunit M: DER53_03975; NADH-quinone oxidoreductase subunit N: nuoN (DER53_03970).
* D-Ribose 5-phosphate <=> 5-Phospho-alpha-D-ribose 1-diphosphate. ATP + D-Ribose 5-phosphate <=> AMP + 5-Phospho-alpha-D-ribose 1-diphosphate (R01049, EC 2.7.6.1). Catalysed by ribose-phosphate pyrophosphokinase: DER53_04925.
* D-Ribose 5-phosphate + D-Glyceraldehyde 3-phosphate + L-Glutamine <=> Pyridoxal phosphate. D-Ribose 5-phosphate + D-Glyceraldehyde 3-phosphate + L-Glutamine <=> Pyridoxal phosphate + L-Glutamate + 3 H2O + Orthophosphate (R10089, EC 4.3.3.6). Catalysed by pyridoxal 5'-phosphate synthase pdxS subunit: pdxS (DER53_04715); pyridoxal 5'-phosphate synthase pdxT subunit: pdxT (DER53_04720).
* 2-Oxoadipate <=> Glutaryl-CoA. 2-Oxoadipate + CoA + NAD+ <=> Glutaryl-CoA + CO2 + NADH + H+ (R01933, EC 1.2.1.-). Catalysed by dihydrolipoyl dehydrogenase: lpdA; 2-oxoglutarate dehydrogenase E2 component (dihydrolipoamide succinyltransferase): odhB.
* Malonyl-[acyl-carrier protein] + Hexadecanoyl-[acp] <=> 3-Oxostearoyl-[acp]. Hexadecanoyl-[acp] + Malonyl-[acyl-carrier protein] <=> 3-Oxostearoyl-[acp] + Acyl-carrier protein + CO2 (R07762, EC 2.3.1.179). Catalysed by 3-oxoacyl-[acyl-carrier-protein] synthase II: fabF.
* 3-Oxostearoyl-[acp] <=> (3R)-3-Hydroxyoctadecanoyl-[acyl-carrier protein]. 3-Oxostearoyl-[acp] + NADPH + H+ <=> (3R)-3-Hydroxyoctadecanoyl-[acyl-carrier protein] + NADP+ (R07763, EC 1.1.1.100). Catalysed by 3-oxoacyl-[acyl-carrier protein] reductase: DER53_01330, DER53_09180, fabG, DER53_10475, DER53_13260.
* (3R)-3-Hydroxyoctadecanoyl-[acyl-carrier protein] <=> (2E)-Octadecenoyl-[acp]. (3R)-3-Hydroxyoctadecanoyl-[acyl-carrier protein] <=> (2E)-Octadecenoyl-[acp] + H2O (R07764, EC 2.3.1.-, 4.2.1.-). Catalysed by 3-hydroxyacyl-[acyl-carrier-protein] dehydratase: fabZ.
* (2E)-Octadecenoyl-[acp] <=> Octadecanoyl-[acyl-carrier protein]. (2E)-Octadecenoyl-[acp] + NADH + H+ <=> Octadecanoyl-[acyl-carrier protein] + NAD+ (R07765, EC 1.3.1.9). Catalysed by enoyl-[acyl-carrier protein] reductase I: fabI; enoyl-[acyl-carrier protein] reductase II: DER53_14755.
* Octanoic acid <=> [Lipoyl-carrier protein E2]-N6-octanoyl-L-lysine. ATP + Octanoic acid + Lipoyl-carrier protein E2 <=> [Lipoyl-carrier protein E2]-N6-octanoyl-L-lysine + AMP + Diphosphate (R12429, EC 6.3.1.20). Catalysed by lipoate---protein ligase: DER53_13105.
* Retinol <=> Retinal. Retinol + NAD+ <=> Retinal + NADH + H+ (R02124, EC 1.1.1.1). Catalysed by alcohol dehydrogenase, propanol-preferring: adhP (DER53_04130), adhP (DER53_08145).
* CoA <=> Acyl-carrier protein. CoA + Apo-[acyl-carrier protein] <=> Adenosine 3',5'-bisphosphate + Acyl-carrier protein (R01625, EC 2.7.8.7). Catalysed by holo-[acyl-carrier protein] synthase: DER53_05835.
* Acetoacetyl-CoA <=> Acetoacetate. ATP + Acetoacetate + CoA <=> AMP + Diphosphate + Acetoacetyl-CoA (R01357, EC 6.2.1.16). Catalysed by acetoacetyl-CoA synthetase: DER53_14455.
* Acetoacetyl-CoA <=> (S)-3-Hydroxybutanoyl-CoA. (S)-3-Hydroxybutanoyl-CoA + NADP+ <=> Acetoacetyl-CoA + NADPH + H+ (R01976, EC 1.1.1.157). Catalysed by 3-hydroxybutyryl-CoA dehydrogenase: DER53_04230, DER53_10710, DER53_14445, DER53_14780.
* Propanoyl-CoA <=> Propanoyl phosphate. Propanoyl-CoA + Orthophosphate <=> Propanoyl phosphate + CoA (R00921, EC 2.3.1.8). Catalysed by phosphate acetyltransferase: pta.
* Propanoyl-CoA <=> 2-Methylacetoacetyl-CoA. Propanoyl-CoA + Acetyl-CoA <=> CoA + 2-Methylacetoacetyl-CoA (R00927, EC 2.3.1.16). Catalysed by acetyl-CoA acyltransferase: DER53_02460, DER53_10715.
* Propanoyl-CoA <=> Enzyme N6-(S-propyldihydrolipoyl)lysine. Propanoyl-CoA + Enzyme N6-(dihydrolipoyl)lysine <=> CoA + Enzyme N6-(S-propyldihydrolipoyl)lysine (R10998, EC 2.3.1.168). Catalysed by 2-oxoisovalerate dehydrogenase E2 component (dihydrolipoyl transacylase): DER53_14715, DER53_16310.
* L-Glutamate <=> L-Glutamine. L-Glutamine + H2O <=> L-Glutamate + Ammonia (R00256, EC 3.5.1.2, 6.3.5.5). Catalysed by glutaminase: glsA (DER53_14965); carbamoyl-phosphate synthase large subunit: DER53_08370, carB; carbamoyl-phosphate synthase small subunit: DER53_08365, carA; phosphoribosylformylglycinamidine synthase subunit PurQ / glutaminase: purQ.
* 2-Oxoglutaramate <=> 2-Oxoglutarate. 2-Oxoglutaramate + H2O <=> 2-Oxoglutarate + Ammonia (R00269, EC 3.5.1.3). Catalysed by omega-amidase: DER53_08865.
* L-Glutamate <=> D-Glutamate (R00260, EC 5.1.1.3). Catalysed by glutamate racemase: racE (DER53_00895).
* 2-Oxoglutarate <=> L-Glutamate. 2 L-Glutamate + NADP+ <=> L-Glutamine + 2-Oxoglutarate + NADPH + H+ (R00114, EC 1.4.1.13). Catalysed by glutamate synthase (NADPH) large chain: DER53_06995, gltB; glutamate synthase (NADPH) small chain: DER53_11260.
* L-Glutamate <=> (S)-1-Pyrroline-5-carboxylate. (S)-1-Pyrroline-5-carboxylate + NAD+ + 2 H2O <=> L-Glutamate + NADH + H+ (R00707, EC 1.2.1.88). Catalysed by 1-pyrroline-5-carboxylate dehydrogenase: pruA.
* 2-Oxoglutarate <=> L-Glutamate. L-Glutamate + NAD+ + H2O <=> 2-Oxoglutarate + Ammonia + NADH + H+ (R00243, EC 1.4.1.2). Catalysed by glutamate dehydrogenase: DER53_08710, DER53_15745.
* (4R)-4-Hydroxy-2-oxoglutarate <=> L-erythro-4-Hydroxyglutamate. L-erythro-4-Hydroxyglutamate + 2-Oxoglutarate <=> (4R)-4-Hydroxy-2-oxoglutarate + L-Glutamate (R05052, EC 2.6.1.1). Catalysed by aspartate aminotransferase: DER53_15400.
* L-erythro-4-Hydroxyglutamate <=> L-1-Pyrroline-3-hydroxy-5-carboxylate. L-1-Pyrroline-3-hydroxy-5-carboxylate + NAD+ + 2 H2O <=> L-erythro-4-Hydroxyglutamate + NADH + H+ (R04444, EC 1.2.1.88). Catalysed by 1-pyrroline-5-carboxylate dehydrogenase: pruA.
* L-erythro-4-Hydroxyglutamate <=> L-1-Pyrroline-3-hydroxy-5-carboxylate. L-1-Pyrroline-3-hydroxy-5-carboxylate + NADP+ + 2 H2O <=> L-erythro-4-Hydroxyglutamate + NADPH + H+ (R04445, EC 1.2.1.88). Catalysed by 1-pyrroline-5-carboxylate dehydrogenase: pruA.
* L-erythro-4-Hydroxyglutamate <=> L-4-Hydroxyglutamate semialdehyde. L-erythro-4-Hydroxyglutamate + NADH + H+ <=> L-4-Hydroxyglutamate semialdehyde + NAD+ + H2O (R05051, EC 1.2.1.88). Catalysed by 1-pyrroline-5-carboxylate dehydrogenase: pruA.
* (4R)-4-Hydroxy-2-oxoglutarate <=> L-erythro-4-Hydroxyglutamate. D-Aspartate + (4R)-4-Hydroxy-2-oxoglutarate <=> Oxaloacetate + L-erythro-4-Hydroxyglutamate (R05053, EC 2.6.1.21). Catalysed by D-alanine transaminase: dat (DER53_07885).
* Glyoxylate <=> Glycolate. Glycolate + Acceptor <=> Glyoxylate + Reduced acceptor (R00476, EC 1.1.99.14). Catalysed by glycolate dehydrogenase FAD-linked subunit: DER53_14015; glycolate dehydrogenase FAD-binding subunit: DER53_14025; glycolate dehydrogenase iron-sulfur subunit: DER53_14020.
* Pyridoxine <=> Pyridoxine phosphate. ATP + Pyridoxine <=> ADP + Pyridoxine phosphate (R01909, EC 2.7.1.35). Catalysed by pyridoxine kinase: pdxK (DER53_04400).
* Hydroxypyruvate <=> 2-Hydroxy-3-oxopropanoate (R01394, EC 5.3.1.22). Catalysed by hydroxypyruvate isomerase: hyi (DER53_14035).
* alpha-Aminopropiononitrile <=> Alanine. alpha-Aminopropiononitrile + 2 H2O <=> Alanine + Ammonia (R03542, EC 3.5.5.1). Catalysed by nitrilase: DER53_11320, DER53_11790.
* gamma-Amino-gamma-cyanobutanoate <=> Glutamate. gamma-Amino-gamma-cyanobutanoate + 2 H2O <=> Glutamate + Ammonia (R01887, EC 3.5.5.1). Catalysed by nitrilase: DER53_11320, DER53_11790.
* Acetate <=> Acetyl adenylate. ATP + Acetate <=> Diphosphate + Acetyl adenylate (R00316, EC 6.2.1.1). Catalysed by acetyl-CoA synthetase: DER53_01360, DER53_01410, acsA.
* Acetyl adenylate <=> Acetyl-CoA. Acetyl adenylate + CoA <=> AMP + Acetyl-CoA (R00236, EC 6.2.1.1). Catalysed by acetyl-CoA synthetase: DER53_01360, DER53_01410, acsA.
* Acetaldehyde <=> Acetate. Acetaldehyde + NAD+ + H2O <=> Acetate + NADH + H+ (R00710, EC 1.2.1.3). Catalysed by aldehyde dehydrogenase (NAD+): DER53_08695, DER53_12550, DER53_14315, DER53_14785.
* Acetaldehyde <=> Acetate. Acetaldehyde + NADP+ + H2O <=> Acetate + NADPH + H+ (R00711, EC 1.2.1.-). Catalysed by aldehyde dehydrogenase: DER53_03610.
* alpha-D-Ribose 1,2-cyclic phosphate 5-phosphate <=> D-Ribose 1,5-bisphosphate. alpha-D-Ribose 1,2-cyclic phosphate 5-phosphate + H2O <=> D-Ribose 1,5-bisphosphate (R10205, EC 3.1.4.55). Catalysed by phosphoribosyl 1,2-cyclic phosphate phosphodiesterase: DER53_13395.
* Pyruvate <=> (R)-Lactate. (R)-Lactate + 2 Ferricytochrome c <=> Pyruvate + 2 Ferrocytochrome c + 2 H+ (R00197, EC 1.1.2.4). Catalysed by D-lactate dehydrogenase (cytochrome): DER53_03670.
* Acetyl phosphate <=> Acetate. Acetyl phosphate + H2O <=> Acetate + Orthophosphate (R00317, EC 3.6.1.7). Catalysed by acylphosphatase: DER53_06655.
* Pyruvate <=> Acetyl-CoA. Acetyl-CoA + Formate <=> CoA + Pyruvate (R00212, EC 2.3.1.54). Catalysed by formate C-acetyltransferase: pflB (DER53_04435).
* Pyruvate <=> (S)-Lactate. (S)-Lactate + NAD+ <=> Pyruvate + NADH + H+ (R00703, EC 1.1.1.27). Catalysed by L-lactate dehydrogenase: DER53_07020.
* Pyruvate <=> L-Cysteine. L-Cysteine + H2O <=> Hydrogen sulfide + Pyruvate + Ammonia (R00782, EC 4.4.1.1, 4.4.1.13). Catalysed by cystathionine gamma-lyase: DER53_05630; cysteine-S-conjugate beta-lyase: metC; cysteine-S-conjugate beta-lyase: DER53_02100; cystathionine gamma-lyase / homocysteine desulfhydrase: DER53_00265.
* L-Cystine <=> Thiocysteine. L-Cystine + H2O <=> Pyruvate + Ammonia + Thiocysteine (R02408, EC 4.4.1.1, 4.4.1.13). Catalysed by cystathionine gamma-lyase: DER53_05630; cysteine-S-conjugate beta-lyase: metC; cysteine-S-conjugate beta-lyase: DER53_02100; cystathionine gamma-lyase / homocysteine desulfhydrase: DER53_00265.
* L-Cysteate <=> 3-Sulfopyruvate. L-Cysteate + 2-Oxoglutarate <=> 3-Sulfopyruvate + L-Glutamate (R02433, EC 2.6.1.1). Catalysed by aspartate aminotransferase: DER53_15400.
* Pyruvate <=> D-Alanine. D-Alanine + 2-Oxoglutarate <=> Pyruvate + D-Glutamate (R01148, EC 2.6.1.21). Catalysed by D-alanine transaminase: dat.
* D-Alanine <=> D-Alanyl-D-alanine. ATP + 2 D-Alanine <=> ADP + Orthophosphate + D-Alanyl-D-alanine (R01150, EC 6.3.2.4). Catalysed by D-alanine-D-alanine ligase: DER53_05810.
* Pyruvate <=> D-Alanine. D-Amino acid + Pyruvate <=> 2-Oxo acid + D-Alanine (R01344, EC 2.6.1.21). Catalysed by D-alanine transaminase: dat.
* Pyruvate <=> Mercaptopyruvate. Mercaptopyruvate + Thioredoxin <=> Hydrogen sulfide + Pyruvate + Thioredoxin disulfide (R03105, EC 2.8.1.2). Catalysed by thiosulfate/3-mercaptopyruvate sulfurtransferase: DER53_13895.
* 3-Sulfinylpyruvate <=> 3-Sulfino-L-alanine. 3-Sulfino-L-alanine + 2-Oxoglutarate <=> 3-Sulfinylpyruvate + L-Glutamate (R02619, EC 2.6.1.1). Catalysed by aspartate aminotransferase: DER53_15400.
* L-Cysteine + [Enzyme]-cysteine <=> [Enzyme]-S-sulfanylcysteine. [Enzyme]-cysteine + L-Cysteine <=> [Enzyme]-S-sulfanylcysteine + L-Alanine (R07460, EC 2.8.1.7). Catalysed by cysteine desulfurase: DER53_00385, DER53_00560, DER53_01425.
* Mercaptopyruvate <=> L-Cysteine. L-Cysteine + 2-Oxoglutarate <=> Mercaptopyruvate + Glutamate (R00896, EC 2.6.1.1). Catalysed by aspartate aminotransferase: DER53_15400.
* Phosphoenolpyruvate <=> Pyruvate. Nucleoside triphosphate + Pyruvate <=> NDP + Phosphoenolpyruvate (R02320, EC 2.7.1.40). Catalysed by pyruvate kinase: pyk.
* Oxaloacetate <=> L-Aspartate. L-Aspartate + H2O + Oxygen <=> Oxaloacetate + Ammonia + Hydrogen peroxide (R00357, EC 1.4.3.16). Catalysed by L-aspartate oxidase: nadB.
* L-Threonine O-3-phosphate <=> D-1-Aminopropan-2-ol O-phosphate. L-Threonine O-3-phosphate <=> D-1-Aminopropan-2-ol O-phosphate + CO2 (R06530, EC 4.1.1.81). Catalysed by threonine-phosphate decarboxylase: DER53_15870.
* Glyoxylate <=> Glycolate. Glycolate + NAD+ <=> Glyoxylate + NADH + H+ (R00717, EC 1.1.1.26). Catalysed by glyoxylate reductase: DER53_02260.
* 2-Oxoglutarate <=> Succinyl-CoA. 2-Oxoglutarate + CoA + NAD+ <=> Succinyl-CoA + CO2 + NADH + H+ (R08549, EC 1.2.1.105). Catalysed by 2-oxoglutarate dehydrogenase E1 component: DER53_09155; dihydrolipoyl dehydrogenase: lpdA; 2-oxoglutarate dehydrogenase E2 component (dihydrolipoamide succinyltransferase): odhB.
* D-Glutamate <=> D-Glutamine. D-Glutamine + H2O <=> D-Glutamate + Ammonia (R01579, EC 3.5.1.2). Catalysed by glutaminase: glsA; phosphoribosylformylglycinamidine synthase subunit PurQ / glutaminase: purQ.
* 2-Hydroxy-6-oxoocta-2,4,7-trienoate <=> 3-Vinylcatechol. 3-Vinylcatechol + Oxygen <=> 2-Hydroxy-6-oxoocta-2,4,7-trienoate (R05404, EC 1.13.11.2). Catalysed by catechol 2,3-dioxygenase: DER53_07510.
* 2-Methylpropanoyl-CoA <=> 2-Methylprop-2-enoyl-CoA. 2-Methylpropanoyl-CoA + Acceptor <=> 2-Methylprop-2-enoyl-CoA + Reduced acceptor (R02661, EC 1.3.8.1, 1.3.8.7). Catalysed by butyryl-CoA dehydrogenase: DER53_04220; acyl-CoA dehydrogenase: DER53_09190, DER53_10695, DER53_13265.
* 2-Methylprop-2-enoyl-CoA <=> (S)-3-Hydroxyisobutyryl-CoA. 2-Methylprop-2-enoyl-CoA + H2O <=> (S)-3-Hydroxyisobutyryl-CoA (R04224, EC 4.2.1.17). Catalysed by enoyl-CoA hydratase: DER53_14795.
* (S)-3-Hydroxyisobutyrate <=> (S)-Methylmalonate semialdehyde. (S)-3-Hydroxyisobutyrate + NAD+ <=> (S)-Methylmalonate semialdehyde + NADH + H+ (R05066, EC 1.1.1.31). Catalysed by 3-hydroxyisobutyrate dehydrogenase: DER53_09185.
* (S)-Methylmalonate semialdehyde <=> Propanoyl-CoA. (S)-Methylmalonate semialdehyde + CoA + NAD+ <=> Propanoyl-CoA + CO2 + NADH + H+ (R00935, EC 1.2.1.27). Catalysed by malonate-semialdehyde dehydrogenase (acetylating) / methylmalonate-semialdehyde dehydrogenase: DER53_15235.
* (S)-Methylmalonate semialdehyde <=> Methylmalonate. (S)-Methylmalonate semialdehyde + NAD+ + H2O <=> Methylmalonate + NADH + H+ (R03869, EC 1.2.1.3). Catalysed by aldehyde dehydrogenase (NAD+): DER53_08695, DER53_12550, DER53_14315, DER53_14785.
* 2-Methylpropanoyl-CoA <=> [Dihydrolipoyllysine-residue (2-methylpropanoyl)transferase] S-(2-methylpropanoyl)dihydrolipoyllysine. 2-Methylpropanoyl-CoA + Enzyme N6-(dihydrolipoyl)lysine <=> CoA + [Dihydrolipoyllysine-residue (2-methylpropanoyl)transferase] S-(2-methylpropanoyl)dihydrolipoyllysine (R02662, EC 2.3.1.168). Catalysed by 2-oxoisovalerate dehydrogenase E2 component (dihydrolipoyl transacylase): DER53_14715, DER53_16310.
* D-Phenylalanine <=> Phenylpyruvate. D-Phenylalanine + 2-Oxoglutarate <=> Phenylpyruvate + D-Glutamate (R01582, EC 2.6.1.21). Catalysed by D-alanine transaminase: dat.
* L-Phenylalanine <=> Phenylpyruvate. L-Phenylalanine + H2O + NAD+ <=> Phenylpyruvate + Ammonia + NADH + H+ (R00688, EC 1.4.1.20). Catalysed by phenylalanine dehydrogenase: DER53_14730.
* 2-Phenylacetamide <=> Phenylacetic acid. 2-Phenylacetamide + H2O <=> Phenylacetic acid + Ammonia (R02540, EC 3.5.1.4). Catalysed by amidase: DER53_03820.
* 2,5-Dihydroxybenzoate <=> Maleylpyruvate. 2,5-Dihydroxybenzoate + Oxygen <=> Maleylpyruvate (R02656, EC 1.13.11.4). Catalysed by gentisate 1,2-dioxygenase: DER53_14330, DER53_14410.
* 3-Fumarylpyruvate <=> Fumarate + Pyruvate. 3-Fumarylpyruvate + H2O <=> Fumarate + Pyruvate (R01085, EC 3.7.1.5). Catalysed by acylpyruvate hydrolase: DER53_14340.
* L-Tyrosine <=> 3-(4-Hydroxyphenyl)pyruvate. L-Tyrosine + H2O + NAD+ <=> 3-(4-Hydroxyphenyl)pyruvate + Ammonia + NADH + H+ (R09830, EC 1.4.1.20). Catalysed by phenylalanine dehydrogenase: DER53_14730.
* 4-Hydroxyphenylacetate <=> 3,4-Dihydroxyphenylacetate. 4-Hydroxyphenylacetate + Oxygen + NADH + H+ <=> 3,4-Dihydroxyphenylacetate + NAD+ + H2O (R02698, EC 1.14.14.9). Catalysed by 4-hydroxyphenylacetate 3-monooxygenase: hpaB (DER53_14690).
* Itaconate <=> Itaconyl-CoA. ATP + Itaconate + CoA <=> ADP + Orthophosphate + Itaconyl-CoA (R02404, EC 6.2.1.5). Catalysed by succinyl-CoA synthetase alpha subunit: sucD; succinyl-CoA synthetase beta subunit: sucC.
* Glycerone phosphate <=> Methylglyoxal. Glycerone phosphate <=> Methylglyoxal + Orthophosphate (R01016, EC 4.2.3.3). Catalysed by methylglyoxal synthase: mgsA (DER53_15455).
* 2-Deoxy-5-keto-D-gluconic acid 6-phosphate <=> 2-Deoxy-5-keto-D-gluconic acid. 2-Deoxy-5-keto-D-gluconic acid + ATP <=> 2-Deoxy-5-keto-D-gluconic acid 6-phosphate + ADP (R05661, EC 2.7.1.92). Catalysed by 5-dehydro-2-deoxygluconokinase: iolC (DER53_15240).
* GTP <=> Guanosine 3'-diphosphate 5'-triphosphate. ATP + GTP <=> AMP + Guanosine 3'-diphosphate 5'-triphosphate (R00429, EC 2.7.6.5). Catalysed by GTP diphosphokinase / guanosine-3',5'-bis(diphosphate) 3'-diphosphatase: DER53_00450; GTP pyrophosphokinase: DER53_08530.
* Guanosine 3',5'-bis(diphosphate) <=> GDP. Guanosine 3',5'-bis(diphosphate) + H2O <=> GDP + Diphosphate (R00336, EC 3.1.7.2). Catalysed by GTP diphosphokinase / guanosine-3',5'-bis(diphosphate) 3'-diphosphatase: DER53_00450.
